MegaModel for ASV00899;seqs=17749;samples=236 from 1 members (ModelSEED/MicrobiomeNotebooks): Glutamate metabolism
Organism: an organism or community that the file does not name
5 reactions and 5 genes.
The model file names no subsystems; reactions are grouped by the subsystem or pathway that their identifiers have in BiGG, VMH, KEGG or MetaCyc, so a group may be only a fragment of its pathway.

- ATP + L-glutamate + Ammonium -> ADP + L-glutamine + H+ + phosphate in the cytosol. Glutamine Synthetase (EC 6.3.1.2), encoded by g.209880.CDS.489.
- L-glutamine + H2O -> L-glutamate + Ammonium in the cytosol. glutaminase (EC 1.4.1.13, 1.4.7.1, 3.5.1.2, 3.5.1.38, 4.3.3.6, 6.3.4.2, 6.3.5.2, 6.3.5.4, 6.3.5.5), encoded by g.209880.CDS.588.
- L-glutamate + H+ -> 4-Aminobutanoate + CO2 in the cytosol. Glutamate Decarboxylase (EC 4.1.1.15), encoded by g.209880.CDS.382.
- L-glutamate + H2O + NADP+ <-> 2-Oxoglutarate + H+ + NADPH + Ammonium in the cytosol. glutamate dehydrogenase (NADP) (EC 1.4.1.4), encoded by g.209880.CDS.915.
- 2 L-glutamate + NADP+ <-> 2-Oxoglutarate + L-glutamine + H+ + NADPH in the cytosol. L-Glutamate:NADP+ oxidoreductase (transaminating) (EC 1.4.1.13), encoded by g.209880.CDS.975 and unknown gene.

Genes: g.209880.CDS.489, g.209880.CDS.382, g.209880.CDS.915, g.209880.CDS.588, g.209880.CDS.975